NT5048 (franciscozorrilla/melanie_screen_GEMs): Glycerophospholipid metabolism
Organism: an organism or community that the file does not name
124 reactions and 18 genes.
The model file names no subsystems; reactions are grouped by the subsystem or pathway that their identifiers have in BiGG, VMH, KEGG or MetaCyc, so a group may be only a fragment of its pathway.

- Dodecanoyl-ACP (n-C12:0ACP) + H+ + Phosphate → Acyl carrier protein + Dodecanoly-phosphate (n-C12:0) in the cytosol. Acyl-(acyl carrier protein):phosphate acyltransferase (C12:0), encoded by NZ_CP070062_1_2555.
- Dodecanoly-phosphate (n-C12:0) + H2O → Dodecanoate (n-C12:0) + 2 H+ + Phosphate in the cytosol. Acylphosphatase (C12:0), no gene assigned.
- H+ + Myristoyl-ACP (n-C14:0ACP) + Phosphate → Acyl carrier protein + Tetradecanoyl-phosphate (n-C14:0) in the cytosol. Acyl-(acyl carrier protein):phosphate acyltransferase (C14:0), encoded by NZ_CP070062_1_2555.
- H2O + Tetradecanoyl-phosphate (n-C14:0) → 2 H+ + Phosphate + Tetradecanoate (n-C14:0) in the cytosol. Acylphosphatase (C14:0), no gene assigned.
- H+ + Phosphate + Cis-tetradec-7-enoyl-[acyl-carrier protein] (n-C14:1) → Acyl carrier protein + Tetradecanoyl-phosphate (n-C14:1) in the cytosol. Acyl-(acyl carrier protein):phosphate acyltransferase (C14:1), encoded by NZ_CP070062_1_2555.
- H2O + Tetradecanoyl-phosphate (n-C14:1) → 2 H+ + Phosphate + Tetradecenoate (n-C14:1) in the cytosol. Acylphosphatase (C14:1), no gene assigned.
- H+ + Palmitoyl-ACP (n-C16:0ACP) + Phosphate → Acyl carrier protein + Hexadecanoyl-phosphate (n-C16:0) in the cytosol. Acyl-(acyl carrier protein):phosphate acyltransferase (C16:0), encoded by NZ_CP070062_1_2555.
- H2O + Hexadecanoyl-phosphate (n-C16:0) → 2 H+ + Hexadecanoate (n-C16:0) + Phosphate in the cytosol. Acylphosphatase (C16:0), no gene assigned.
- H+ + Cis-hexadec-9-enoyl-[acyl-carrier protein] (n-C16:1) + Phosphate → Acyl carrier protein + Hexadecanoyl-phosphate (n-C16:1) in the cytosol. Acyl-(acyl carrier protein):phosphate acyltransferase (C16:1), encoded by NZ_CP070062_1_2555.
- H2O + Hexadecanoyl-phosphate (n-C16:1) → 2 H+ + Hexadecenoate (n-C16:1) + Phosphate in the cytosol. Acylphosphatase (C16:1), no gene assigned.
- H+ + Octadecanoyl-ACP (n-C18:0ACP) + Phosphate → Acyl carrier protein + Octadecanoyl-phosphate (n-C18:0) in the cytosol. Acyl-(acyl carrier protein):phosphate acyltransferase (C18:0), encoded by NZ_CP070062_1_2555.
- Glycerol 3-phosphate + Octadecanoyl-phosphate (n-C18:0) → 1-octadecanoyl-sn-glycerol 3-phosphate + H+ + Phosphate in the cytosol. Acyl-phosphate:glycerol-3-phosphate acyltransferase (C18:0), no gene assigned.
- 1-octadecanoyl-sn-glycerol 3-phosphate + Octadecanoyl-ACP (n-C18:0ACP) → Acyl carrier protein + 1,2-dioctadecanoyl-sn-glycerol 3-phosphate in the cytosol. 1-octadecanoyl-sn-glycerol 3-phosphate O-acyltransferase (n-C18:0) (EC 2.3.1.51), encoded by NZ_CP070062_1_1728.
- CTP + H+ + 1,2-dioctadecanoyl-sn-glycerol 3-phosphate → CDP-1,2-dioctadecanoylglycerol + Diphosphate in the cytosol. CDP-diacylglycerol synthetase (n-C18:0) (EC 2.7.7.41), encoded by NZ_CP070062_1_3133 or NZ_CP070062_1_61.
- CDP-1,2-dioctadecanoylglycerol + Glycerol 3-phosphate → CMP + H+ + Phosphatidylglycerophosphate (dioctadecanoyl, n-C18:0) in the cytosol. Phosphatidylglycerol synthase (n-C18:0) (EC 2.7.8.5), encoded by NZ_CP070062_1_2371 or NZ_CP070062_1_644.
- H2O + Phosphatidylglycerophosphate (dioctadecanoyl, n-C18:0) → Phosphatidylglycerol (dioctadecanoyl, n-C18:0) + Phosphate in the cytosol. Phosphatidylglycerol phosphate phosphatase (n-C18:0) (EC 3.1.3.27), no gene assigned.
- CDP-1,2-dioctadecanoylglycerol + L-Serine → CMP + H+ + Phosphatidylserine (dioctadecanoyl, n-C18:0) in the cytosol. Phosphatidylserine syntase (n-C18:0) (EC 2.7.8.8), encoded by NZ_CP070062_1_2504.
- H+ + Phosphatidylserine (dioctadecanoyl, n-C18:0) → CO2 + Phosphatidylethanolamine (dioctadecanoyl, n-C18:0) in the cytosol. Phosphatidylserine decarboxylase (n-C18:0) (EC 4.1.1.65), encoded by NZ_CP070062_1_2505.
- H+ + Cis-octadec-11-enoyl-[acyl-carrier protein] (n-C18:1) + Phosphate → Acyl carrier protein + Octadecanoyl-phosphate (n-C18:1) in the cytosol. Acyl-(acyl carrier protein):phosphate acyltransferase (C18:1), encoded by NZ_CP070062_1_2555.
- Glycerol 3-phosphate + Octadecanoyl-phosphate (n-C18:1) → 1-octadec-11-enoyl-sn-glycerol 3-phosphate + H+ + Phosphate in the cytosol. Acyl-phosphate:glycerol-3-phosphate acyltransferase (C18:1), no gene assigned.
- 1-octadec-11-enoyl-sn-glycerol 3-phosphate + Cis-octadec-11-enoyl-[acyl-carrier protein] (n-C18:1) → Acyl carrier protein + 1,2-dioctadec-11-enoyl-sn-glycerol 3-phosphate in the cytosol. 1-octadec-7-enoyl-sn-glycerol 3-phosphate O-acyltransferase (n-C18:1) (EC 2.3.1.51), encoded by NZ_CP070062_1_1728.
- CTP + H+ + 1,2-dioctadec-11-enoyl-sn-glycerol 3-phosphate → CDP-1,2-dioctadec-11-enoylglycerol + Diphosphate in the cytosol. CDP-diacylglycerol synthetase (n-C18:1) (EC 2.7.7.41), encoded by NZ_CP070062_1_3133 or NZ_CP070062_1_61.
- CDP-1,2-dioctadec-11-enoylglycerol + Glycerol 3-phosphate → CMP + H+ + Phosphatidylglycerophosphate (dioctadec-11-enoyl, n-C18:1) in the cytosol. Phosphatidylglycerol synthase (n-C18:1) (EC 2.7.8.5), encoded by NZ_CP070062_1_2371 or NZ_CP070062_1_644.
- H2O + Phosphatidylglycerophosphate (dioctadec-11-enoyl, n-C18:1) → Phosphatidylglycerol (dioctadec-11-enoyl, n-C18:1) + Phosphate in the cytosol. Phosphatidylglycerol phosphate phosphatase (n-C18:1) (EC 3.1.3.27), no gene assigned.
- CDP-1,2-dioctadec-11-enoylglycerol + L-Serine → CMP + H+ + Phosphatidylserine (dioctadec-11-enoyl, n-C18:1) in the cytosol. Phosphatidylserine syntase (n-C18:1) (EC 2.7.8.8), encoded by NZ_CP070062_1_2504.
- H+ + Phosphatidylserine (dioctadec-11-enoyl, n-C18:1) → CO2 + Phosphatidylethanolamine (dioctadec-11-enoyl, n-C18:1) in the cytosol. Phosphatidylserine decarboxylase (n-C18:1) (EC 4.1.1.65), encoded by NZ_CP070062_1_2505.
- Acetol + H+ + NADH → (R)-Propane-1,2-diol + NAD+ in the cytosol. Aldose reductase (acetol), encoded by NZ_CP070062_1_1510.
- 1,2-Diacyl-sn-glycerol (didodecanoyl, n-C12:0) + ATP → ADP + H+ + 1,2-didodecanoyl-sn-glycerol 3-phosphate in the cytosol. Diacylglycerol kinase (n-C12:0), encoded by NZ_CP070062_1_1435.
- CTP + H+ + 1,2-didodecanoyl-sn-glycerol 3-phosphate → CDP-1,2-didodecanoylglycerol + Diphosphate in the cytosol. CDP-diacylglycerol synthetase (n-C12:0) (EC 2.7.7.41), encoded by NZ_CP070062_1_3133 or NZ_CP070062_1_61.
- CDP-1,2-didodecanoylglycerol + Glycerol 3-phosphate → CMP + H+ + Phosphatidylglycerophosphate (didodecanoyl, n-C12:0) in the cytosol. Phosphatidylglycerol synthase (n-C12:0) (EC 2.7.8.5), encoded by NZ_CP070062_1_2371 or NZ_CP070062_1_644.
- H2O + Phosphatidylglycerophosphate (didodecanoyl, n-C12:0) → Phosphatidylglycerol (didodecanoyl, n-C12:0) + Phosphate in the cytosol. Phosphatidylglycerol phosphate phosphatase (n-C14:0) (EC 3.1.3.27), no gene assigned.
- CDP-1,2-didodecanoylglycerol + L-Serine → CMP + H+ + Phosphatidylserine (didodecanoyl, n-C12:0) in the cytosol. Phosphatidylserine syntase (n-C12:0) (EC 2.7.8.8), encoded by NZ_CP070062_1_2504.
- H+ + Phosphatidylserine (didodecanoyl, n-C12:0) → CO2 + Phosphatidylethanolamine (didodecanoyl, n-C12:0) in the cytosol. Phosphatidylserine decarboxylase (n-C12:0) (EC 4.1.1.65), encoded by NZ_CP070062_1_2505.
- 1,2-Diacyl-sn-glycerol (ditetradecanoyl, n-C14:0) + ATP → ADP + H+ + 1,2-ditetradecanoyl-sn-glycerol 3-phosphate in the cytosol. Diacylglycerol kinase (n-C14:0), encoded by NZ_CP070062_1_1435.
- CTP + H+ + 1,2-ditetradecanoyl-sn-glycerol 3-phosphate → CDP-1,2-ditetradecanoylglycerol + Diphosphate in the cytosol. CDP-diacylglycerol synthetase (n-C14:0) (EC 2.7.7.41), encoded by NZ_CP070062_1_3133 or NZ_CP070062_1_61.
- CDP-1,2-ditetradecanoylglycerol + Glycerol 3-phosphate → CMP + H+ + Phosphatidylglycerophosphate (ditetradecanoyl, n-C14:0) in the cytosol. Phosphatidylglycerol synthase (n-C14:0), encoded by NZ_CP070062_1_2371 or NZ_CP070062_1_644.
- H2O + Phosphatidylglycerophosphate (ditetradecanoyl, n-C14:0) → Phosphatidylglycerol (ditetradecanoyl, n-C14:0) + Phosphate in the cytosol. Phosphatidylglycerol phosphate phosphatase (n-C14:0), no gene assigned.
- CDP-1,2-ditetradecanoylglycerol + L-Serine → CMP + H+ + Phosphatidylserine (ditetradecanoyl, n-C14:0) in the cytosol. Phosphatidylserine syntase (n-C14:0), encoded by NZ_CP070062_1_2504.
- H+ + Phosphatidylserine (ditetradecanoyl, n-C14:0) → CO2 + Phosphatidylethanolamine (ditetradecanoyl, n-C14:0) in the cytosol. Phosphatidylserine decarboxylase (n-C14:0), encoded by NZ_CP070062_1_2505.
- 1,2-Diacyl-sn-glycerol (ditetradec-7-enoyl, n-C14:1) + ATP → ADP + H+ + 1,2-ditetradec-7-enoyl-sn-glycerol 3-phosphate in the cytosol. Diacylglycerol kinase (n-C14:1), encoded by NZ_CP070062_1_1435.
- CTP + H+ + 1,2-ditetradec-7-enoyl-sn-glycerol 3-phosphate → CDP-1,2-ditetradec-7-enoylglycerol + Diphosphate in the cytosol. CDP-diacylglycerol synthetase (n-C14:1) (EC 2.7.7.41), encoded by NZ_CP070062_1_61.
- CDP-1,2-ditetradec-7-enoylglycerol + Glycerol 3-phosphate → CMP + H+ + Phosphatidylglycerophosphate (ditetradec-7-enoyl, n-C14:1) in the cytosol. Phosphatidylglycerol synthase (n-C14:1), encoded by NZ_CP070062_1_2371.
- H2O + Phosphatidylglycerophosphate (ditetradec-7-enoyl, n-C14:1) → Phosphatidylglycerol (ditetradec-7-enoyl, n-C14:1) + Phosphate in the cytosol. Phosphatidylglycerol phosphate phosphatase (n-C14:1), no gene assigned.
- CDP-1,2-ditetradec-7-enoylglycerol + L-Serine → CMP + H+ + Phosphatidylserine (ditetradec-7-enoyl, n-C14:1) in the cytosol. Phosphatidylserine syntase (n-C14:1), encoded by NZ_CP070062_1_2504.
- H+ + Phosphatidylserine (ditetradec-7-enoyl, n-C14:1) → CO2 + Phosphatidylethanolamine (ditetradec-7-enoyl, n-C14:1) in the cytosol. Phosphatidylserine decarboxylase (n-C14:1), no gene assigned.
- 1,2-Diacyl-sn-glycerol (dihexadecanoyl, n-C16:0) + ATP → ADP + H+ + 1,2-dihexadecanoyl-sn-glycerol 3-phosphate in the cytosol. Diacylglycerol kinase (n-C16:0) (EC 2.7.1.107), encoded by NZ_CP070062_1_1435.
- CTP + H+ + 1,2-dihexadecanoyl-sn-glycerol 3-phosphate → CDP-1,2-dihexadecanoylglycerol + Diphosphate in the cytosol. CDP-diacylglycerol synthetase (n-C16:0) (EC 2.7.7.41), encoded by NZ_CP070062_1_3133 or NZ_CP070062_1_61.
- CDP-1,2-dihexadecanoylglycerol + Glycerol 3-phosphate → CMP + H+ + Phosphatidylglycerophosphate (dihexadecanoyl, n-C16:0) in the cytosol. Phosphatidylglycerol synthase (n-C16:0) (EC 2.7.8.5), encoded by NZ_CP070062_1_2371 or NZ_CP070062_1_644.
- H2O + Phosphatidylglycerophosphate (dihexadecanoyl, n-C16:0) → Phosphatidylglycerol (dihexadecanoyl, n-C16:0) + Phosphate in the cytosol. Phosphatidylglycerol phosphate phosphatase (n-C16:0) (EC 3.1.3.27), no gene assigned.
- CDP-1,2-dihexadecanoylglycerol + L-Serine → CMP + H+ + Phosphatidylserine (dihexadecanoyl, n-C16:0) in the cytosol. Phosphatidylserine syntase (n-C16:0) (EC 2.7.8.8), encoded by NZ_CP070062_1_2504.
- H+ + Phosphatidylserine (dihexadecanoyl, n-C16:0) → CO2 + Phosphatidylethanolamine (dihexadecanoyl, n-C16:0) in the cytosol. Phosphatidylserine decarboxylase (n-C16:0) (EC 4.1.1.65), encoded by NZ_CP070062_1_2505.
- 1,2-Diacyl-sn-glycerol (dihexadec-9-enoyl, n-C16:1) + ATP → ADP + H+ + 1,2-dihexadec-9-enoyl-sn-glycerol 3-phosphate in the cytosol. Diacylglycerol kinase (n-C16:1), encoded by NZ_CP070062_1_1435.
- CTP + H+ + 1,2-dihexadec-9-enoyl-sn-glycerol 3-phosphate → CDP-1,2-dihexadec-9-enoylglycerol + Diphosphate in the cytosol. CDP-diacylglycerol synthetase (n-C16:1) (EC 2.7.7.41), encoded by NZ_CP070062_1_3133 or NZ_CP070062_1_61.
- CDP-1,2-dihexadec-9-enoylglycerol + Glycerol 3-phosphate → CMP + H+ + Phosphatidylglycerophosphate (dihexadec-9-enoyl, n-C16:1) in the cytosol. Phosphatidylglycerol synthase (n-C16:1) (EC 2.7.8.5), encoded by NZ_CP070062_1_2371 or NZ_CP070062_1_644.
- H2O + Phosphatidylglycerophosphate (dihexadec-9-enoyl, n-C16:1) → Phosphatidylglycerol (dihexadec-9-enoyl, n-C16:1) + Phosphate in the cytosol. Phosphatidylglycerol phosphate phosphatase (n-C16:1) (EC 3.1.3.27), no gene assigned.
- CDP-1,2-dihexadec-9-enoylglycerol + L-Serine → CMP + H+ + Phosphatidylserine (dihexadec-9-enoyl, n-C16:1) in the cytosol. Phosphatidylserine syntase (n-C16:1) (EC 2.7.8.8), encoded by NZ_CP070062_1_2504.
- H+ + Phosphatidylserine (dihexadec-9-enoyl, n-C16:1) → CO2 + Phosphatidylethanolamine (dihexadec-9enoyl, n-C16:1) in the cytosol. Phosphatidylserine decarboxylase (n-C16:1) (EC 4.1.1.65), encoded by NZ_CP070062_1_2505.
- 1,2-Diacyl-sn-glycerol (dioctadecanoyl, n-C18:0) + ATP → ADP + H+ + 1,2-dioctadecanoyl-sn-glycerol 3-phosphate in the cytosol. Diacylglycerol kinase (n-C18:0), encoded by NZ_CP070062_1_1435.
- 2-hexadec-9-enoyl-sn-glycerol 3-phosphate + H2O → Glycerol 3-phosphate + 2 H+ + Hexadecenoate (n-C16:1) in the cytosol. Lysophospholipase L2 (2-acylglycerophosphotidate, n-C16:1), encoded by NZ_CP070062_1_2655.
- Dodecanoyl-ACP (n-C12:0ACP) + Glycerol 3-phosphate → 1-dodecanoyl-sn-glycerol 3-phosphate + Acyl carrier protein in the cytosol. Glycerol-3-phosphate acyltransferase (C12:0) (EC 2.3.1.15), encoded by NZ_CP070062_1_135 or NZ_CP070062_1_2555.
- 1-dodecanoyl-sn-glycerol 3-phosphate + Dodecanoyl-ACP (n-C12:0ACP) → Acyl carrier protein + 1,2-didodecanoyl-sn-glycerol 3-phosphate in the cytosol. 1-tetradecanoyl-sn-glycerol 3-phosphate O-acyltransferase (n-C12:0) (EC 2.3.1.51), encoded by NZ_CP070062_1_1728.
- Glycerol 3-phosphate + Myristoyl-ACP (n-C14:0ACP) → 1-tetradecanoyl-sn-glycerol 3-phosphate + Acyl carrier protein in the cytosol. Glycerol-3-phosphate acyltransferase (C14:0) (EC 2.3.1.15), encoded by NZ_CP070062_1_135 or NZ_CP070062_1_2555.
- 1-tetradecanoyl-sn-glycerol 3-phosphate + Myristoyl-ACP (n-C14:0ACP) → Acyl carrier protein + 1,2-ditetradecanoyl-sn-glycerol 3-phosphate in the cytosol. 1-tetradecanoyl-sn-glycerol 3-phosphate O-acyltransferase (n-C14:0) (EC 2.3.1.51), encoded by NZ_CP070062_1_1728.
- Glycerol 3-phosphate + Cis-tetradec-7-enoyl-[acyl-carrier protein] (n-C14:1) → 1-tetradec-7-enoyl-sn-glycerol 3-phosphate + Acyl carrier protein in the cytosol. Glycerol-3-phosphate acyltransferase (C14:1) (EC 2.3.1.15), encoded by NZ_CP070062_1_2555.
- 1-tetradec-7-enoyl-sn-glycerol 3-phosphate + Cis-tetradec-7-enoyl-[acyl-carrier protein] (n-C14:1) → Acyl carrier protein + 1,2-ditetradec-7-enoyl-sn-glycerol 3-phosphate in the cytosol. 1-tetradec-7-enoyl-sn-glycerol 3-phosphate O-acyltransferase (n-C14:1) (EC 2.3.1.51), no gene assigned.
- Glycerol 3-phosphate + Palmitoyl-ACP (n-C16:0ACP) → 1-hexadecanoyl-sn-glycerol 3-phosphate + Acyl carrier protein in the cytosol. Glycerol-3-phosphate acyltransferase (C16:0) (EC 2.3.1.15), encoded by NZ_CP070062_1_135 or NZ_CP070062_1_2555 or NZ_CP070062_1_731.
- 1-hexadecanoyl-sn-glycerol 3-phosphate + Palmitoyl-ACP (n-C16:0ACP) → Acyl carrier protein + 1,2-dihexadecanoyl-sn-glycerol 3-phosphate in the cytosol. 1-hexadecanoyl-sn-glycerol 3-phosphate O-acyltransferase (n-C16:0) (EC 2.3.1.51), encoded by NZ_CP070062_1_1728.
- Glycerol 3-phosphate + Cis-hexadec-9-enoyl-[acyl-carrier protein] (n-C16:1) → 1-hexadec-9-enoyl-sn-glycerol 3-phosphate + Acyl carrier protein in the cytosol. Glycerol-3-phosphate acyltransferase (C16:1) (EC 2.3.1.15), encoded by NZ_CP070062_1_135 or NZ_CP070062_1_2555 or NZ_CP070062_1_731.
- 1-hexadec-9-enoyl-sn-glycerol 3-phosphate + Cis-hexadec-9-enoyl-[acyl-carrier protein] (n-C16:1) → Acyl carrier protein + 1,2-dihexadec-9-enoyl-sn-glycerol 3-phosphate in the cytosol. 1-hexadec-7-enoyl-sn-glycerol 3-phosphate O-acyltransferase (n-C16:1) (EC 2.3.1.51), encoded by NZ_CP070062_1_1728.
- Glycerol 3-phosphate + Octadecanoyl-ACP (n-C18:0ACP) → 1-octadecanoyl-sn-glycerol 3-phosphate + Acyl carrier protein in the cytosol. Glycerol-3-phosphate acyltransferase (C18:0) (EC 2.3.1.15), encoded by NZ_CP070062_1_135 or NZ_CP070062_1_2555 or NZ_CP070062_1_731.
- Glycerol 3-phosphate + Cis-octadec-11-enoyl-[acyl-carrier protein] (n-C18:1) → 1-octadec-11-enoyl-sn-glycerol 3-phosphate + Acyl carrier protein in the cytosol. Glycerol-3-phosphate acyltransferase (C18:1) (EC 2.3.1.15), encoded by NZ_CP070062_1_135 or NZ_CP070062_1_2555 or NZ_CP070062_1_731.
- Glycerol 3-phosphate + NAD+ ⇌ Dihydroxyacetone phosphate + H+ + NADH in the cytosol. Glycerol-3-phosphate dehydrogenase (NAD) (EC 1.1.1.94), encoded by NZ_CP070062_1_1562 or NZ_CP070062_1_730.
- 2-octadecanoyl-sn-glycerol 3-phosphate + H2O → Glycerol 3-phosphate + 2 H+ + Octadecanoate (n-C18:0) in the cytosol. Lysophospholipase L2 (2-acylglycerophosphotidate, n-C18:0) (EC 3.1.1.5), encoded by NZ_CP070062_1_2655.
- 2-octadec-11-enoyl-sn-glycerol 3-phosphate + H2O → Glycerol 3-phosphate + 2 H+ + Octadecenoate (n-C18:1) in the cytosol. Lysophospholipase L2 (2-acylglycerophosphotidate, n-C18:1), encoded by NZ_CP070062_1_2655.
- 2-Acyl-sn-glycero-3-phosphoethanolamine (n-C12:0) + H2O → Dodecanoate (n-C12:0) + Sn-Glycero-3-phosphoethanolamine + H+ in the cytosol. Lysophospholipase L2 (2-acylglycerophosphoethanolamine, n-C12:0), encoded by NZ_CP070062_1_2655.
- Sn-Glycero-3-phosphoethanolamine + H2O → Ethanolamine + Glycerol 3-phosphate + H+ in the cytosol. Glycerophosphodiester phosphodiesterase (Glycerophosphoethanolamine) (EC 3.1.4.46), encoded by NZ_CP070062_1_1436 or NZ_CP070062_1_335.
- 2-Acyl-sn-glycero-3-phosphoethanolamine (n-C14:0) + H2O → Sn-Glycero-3-phosphoethanolamine + H+ + Tetradecanoate (n-C14:0) in the cytosol. Lysophospholipase L2 (2-acylglycerophosphoethanolamine, n-C14:0), encoded by NZ_CP070062_1_2655.
- 2-Acyl-sn-glycero-3-phosphoethanolamine (n-C14:1) + H2O → Sn-Glycero-3-phosphoethanolamine + H+ + Tetradecenoate (n-C14:1) in the cytosol. Lysophospholipase L2 (2-acylglycerophosphoethanolamine, n-C14:1), encoded by NZ_CP070062_1_2655.
- 2-Acyl-sn-glycero-3-phosphoethanolamine (n-C16:0) + H2O → Sn-Glycero-3-phosphoethanolamine + H+ + Hexadecanoate (n-C16:0) in the cytosol. Lysophospholipase L2 (2-acylglycerophosphoethanolamine, n-C16:0) (EC 3.1.1.5), encoded by NZ_CP070062_1_2655.
- 2-Acyl-sn-glycero-3-phosphoethanolamine (n-C16:1) + H2O → Sn-Glycero-3-phosphoethanolamine + H+ + Hexadecenoate (n-C16:1) in the cytosol. Lysophospholipase L2 (2-acylglycerophosphoethanolamine, n-C16:1), encoded by NZ_CP070062_1_2655.
- 2-Acyl-sn-glycero-3-phosphoethanolamine (n-C18:0) + H2O → Sn-Glycero-3-phosphoethanolamine + H+ + Octadecanoate (n-C18:0) in the cytosol. Lysophospholipase L2 (2-acylglycerophosphoethanolamine, n-C18:0) (EC 3.1.1.5), encoded by NZ_CP070062_1_2655.
- 2-Acyl-sn-glycero-3-phosphoethanolamine (n-C18:1) + H2O → Sn-Glycero-3-phosphoethanolamine + H+ + Octadecenoate (n-C18:1) in the cytosol. Lysophospholipase L2 (2-acylglycerophosphoethanolamine, n-C18:1), encoded by NZ_CP070062_1_2655.
- 2-Acyl-sn-glycero-3-phosphoglycerol (n-C14:1) + H2O → Glycerophosphoglycerol + H+ + Tetradecenoate (n-C14:1) in the cytosol. Lysophospholipase L2 (2-acylglycerophosphoglycerol, n-C14:1), encoded by NZ_CP070062_1_2655.
- Glycerophosphoglycerol + H2O → Glycerol + Glycerol 3-phosphate + H+ in the cytosol. Glycerophosphodiester phosphodiesterase (Glycerophosphoglycerol) (EC 3.1.4.46), encoded by NZ_CP070062_1_1436 or NZ_CP070062_1_335.
- H2O + Phosphatidylglycerophosphate (didodecanoyl, n-C12:0) → Phosphatidylglycerol (didodecanoyl, n-C12:0) + Phosphate in the periplasm. Phosphatidylglycerol phosphate phosphatase (periplasm, n-C14:0) (EC 3.1.3.27), no gene assigned.
- 2 Phosphatidylglycerol (didodecanoyl, n-C12:0) ⇌ Cardiolipin (tetradodecanoyl, n-C12:0) + Glycerol in the periplasm. Cardiolipin synthase (periplasmic, n-C12:0), encoded by NZ_CP070062_1_1254.
- Cardiolipin (tetradodecanoyl, n-C12:0) + H2O → H+ + 1,2-didodecanoyl-sn-glycerol 3-phosphate + Phosphatidylglycerol (didodecanoyl, n-C12:0) in the periplasm. Cardiolipin hydrolase (periplasm, n-C12:0), no gene assigned.
- H2O + 1,2-didodecanoyl-sn-glycerol 3-phosphate → 1,2-Diacyl-sn-glycerol (didodecanoyl, n-C12:0) + Phosphate in the periplasm. Phosphatidate phosphatase (periplasmic, n-C12:0), no gene assigned.
- 2 Phosphatidylglycerol (ditetradecanoyl, n-C14:0) ⇌ Cardiolipin (tetratetradecanoyl, n-C14:0) + Glycerol in the periplasm. Cardiolipin synthase (periplasmic, n-C14:0), encoded by NZ_CP070062_1_1254.
- Cardiolipin (tetratetradecanoyl, n-C14:0) + H2O → H+ + 1,2-ditetradecanoyl-sn-glycerol 3-phosphate + Phosphatidylglycerol (ditetradecanoyl, n-C14:0) in the periplasm. Cardiolipin hydrolase (periplasm, n-C14:0), no gene assigned.
- H2O + 1,2-ditetradecanoyl-sn-glycerol 3-phosphate → 1,2-Diacyl-sn-glycerol (ditetradecanoyl, n-C14:0) + Phosphate in the periplasm. Phosphatidate phosphatase (periplasmic, n-C14:0), no gene assigned.
- 2 Phosphatidylglycerol (ditetradec-7-enoyl, n-C14:1) ⇌ Cardiolipin (tetratetradec-7-enoyl, n-C14:1) + Glycerol in the periplasm. Cardiolipin synthase (periplasmic, n-C14:1), encoded by NZ_CP070062_1_1254.
- Cardiolipin (tetratetradec-7-enoyl, n-C14:1) + H2O → H+ + 1,2-ditetradec-7-enoyl-sn-glycerol 3-phosphate + Phosphatidylglycerol (ditetradec-7-enoyl, n-C14:1) in the periplasm. Cardiolipin hydrolase (periplasm, n-C14:1), no gene assigned.
- H2O + 1,2-ditetradec-7-enoyl-sn-glycerol 3-phosphate → 1,2-Diacyl-sn-glycerol (ditetradec-7-enoyl, n-C14:1) + Phosphate in the periplasm. Phosphatidate phosphatase (periplasmic, n-C14:1), no gene assigned.
- H2O + Phosphatidylglycerol (ditetradec-7-enoyl, n-C14:1) → 2-Acyl-sn-glycero-3-phosphoglycerol (n-C14:1) + H+ + Tetradecenoate (n-C14:1) in the periplasm. Phospholipase A1 (phosphatidylglycerol, n-C14:1) (periplasm), no gene assigned.
- 2 Phosphatidylglycerol (dihexadecanoyl, n-C16:0) ⇌ Cardiolipin (tetrahexadecanoyl, n-C16:0) + Glycerol in the periplasm. Cardiolipin synthase (periplasmic, n-C16:0), encoded by NZ_CP070062_1_1254.
- Cardiolipin (tetrahexadecanoyl, n-C16:0) + H2O → H+ + 1,2-dihexadecanoyl-sn-glycerol 3-phosphate + Phosphatidylglycerol (dihexadecanoyl, n-C16:0) in the periplasm. Cardiolipin hydrolase (periplasm, n-C16:0), no gene assigned.
- H2O + 1,2-dihexadecanoyl-sn-glycerol 3-phosphate → 1,2-Diacyl-sn-glycerol (dihexadecanoyl, n-C16:0) + Phosphate in the periplasm. Phosphatidate phosphatase (periplasmic, n-C16:0) (EC 3.1.3.4), no gene assigned.
- 2 Phosphatidylglycerol (dihexadec-9-enoyl, n-C16:1) ⇌ Cardiolipin (tetrahexadec-9-enoyl, n-C16:1) + Glycerol in the periplasm. Cardiolipin synthase (periplasmic, n-C16:1), encoded by NZ_CP070062_1_1254.
- Cardiolipin (tetrahexadec-9-enoyl, n-C16:1) + H2O → H+ + 1,2-dihexadec-9-enoyl-sn-glycerol 3-phosphate + Phosphatidylglycerol (dihexadec-9-enoyl, n-C16:1) in the periplasm. Cardiolipin hydrolase (periplasm, n-C16:1), no gene assigned.
- H2O + 1,2-dihexadec-9-enoyl-sn-glycerol 3-phosphate → 1,2-Diacyl-sn-glycerol (dihexadec-9-enoyl, n-C16:1) + Phosphate in the periplasm. Phosphatidate phosphatase (periplasmic, n-C16:1), no gene assigned.
- H2O + 1,2-dihexadec-9-enoyl-sn-glycerol 3-phosphate → 2-hexadec-9-enoyl-sn-glycerol 3-phosphate + Hexadecenoate (n-C16:1) in the periplasm. Phospholipase A1 (phosphatidate, n-C16:1) (periplasm), no gene assigned.
- 2 Phosphatidylglycerol (dioctadecanoyl, n-C18:0) ⇌ Cardiolipin (tetraoctadecanoyl, n-C18:0) + Glycerol in the periplasm. Cardiolipin synthase (periplasmic, n-C18:0), encoded by NZ_CP070062_1_1254.
- Cardiolipin (tetraoctadecanoyl, n-C18:0) + H2O → H+ + 1,2-dioctadecanoyl-sn-glycerol 3-phosphate + Phosphatidylglycerol (dioctadecanoyl, n-C18:0) in the periplasm. Cardiolipin hydrolase (periplasm, n-C18:0), no gene assigned.
- H2O + 1,2-dioctadecanoyl-sn-glycerol 3-phosphate → 1,2-Diacyl-sn-glycerol (dioctadecanoyl, n-C18:0) + Phosphate in the periplasm. Phosphatidate phosphatase (periplasmic, n-C18:0), no gene assigned.
- H2O + 1,2-dioctadecanoyl-sn-glycerol 3-phosphate → 2-octadecanoyl-sn-glycerol 3-phosphate + Octadecanoate (n-C18:0) in the periplasm. Phospholipase A1 (phosphatidate, n-C18:0) (periplasm) (EC 3.1.1.32), no gene assigned.
- 2 Phosphatidylglycerol (dioctadec-11-enoyl, n-C18:1) ⇌ Cardiolipin (tetraoctadec-11-enoyl, n-C18:1) + Glycerol in the periplasm. Cardiolipin synthase (periplasmic, n-C18:1), encoded by NZ_CP070062_1_1254.
- Cardiolipin (tetraoctadec-11-enoyl, n-C18:1) + H2O → H+ + 1,2-dioctadec-11-enoyl-sn-glycerol 3-phosphate + Phosphatidylglycerol (dioctadec-11-enoyl, n-C18:1) in the periplasm. Cardiolipin hydrolase (periplasm, n-C18:1), no gene assigned.
- H2O + 1,2-dioctadec-11-enoyl-sn-glycerol 3-phosphate → 2-octadec-11-enoyl-sn-glycerol 3-phosphate + Octadecenoate (n-C18:1) in the periplasm. Phospholipase A1 (phosphatidate, n-C18:1) (periplasm), no gene assigned.
- H2O + 1,2-dioctadec-11-enoyl-sn-glycerol 3-phosphate → 1-octadec-11-enoyl-sn-glycerol 3-phosphate + H+ + Octadecenoate (n-C18:1) in the periplasm. Phospholipase A2 (phosphatidate, n-C18:1) (periplasm), no gene assigned.
- 1-octadec-11-enoyl-sn-glycerol 3-phosphate + H2O → Glycerol 3-phosphate + H+ + Octadecenoate (n-C18:1) in the periplasm. Lysophospholipase L1 (2-acylglycerophosphotidate, n-C18:1) (periplasm), no gene assigned.
- H2O + Phosphatidylglycerophosphate (ditetradecanoyl, n-C14:0) → Phosphatidylglycerol (ditetradecanoyl, n-C14:0) + Phosphate in the periplasm. Phosphatidylglycerol phosphate phosphatase (periplasm, n-C14:0), no gene assigned.
- H2O + Phosphatidylglycerophosphate (ditetradec-7-enoyl, n-C14:1) → Phosphatidylglycerol (ditetradec-7-enoyl, n-C14:1) + Phosphate in the periplasm. Phosphatidylglycerol phosphate phosphatase (periplasm, n-C14:1), no gene assigned.
- H2O + Phosphatidylglycerophosphate (dihexadecanoyl, n-C16:0) → Phosphatidylglycerol (dihexadecanoyl, n-C16:0) + Phosphate in the periplasm. Phosphatidylglycerol phosphate phosphatase (periplasm, n-C16:0) (EC 3.1.3.27), no gene assigned.
- H2O + Phosphatidylglycerophosphate (dihexadec-9-enoyl, n-C16:1) → Phosphatidylglycerol (dihexadec-9-enoyl, n-C16:1) + Phosphate in the periplasm. Phosphatidylglycerol phosphate phosphatase (periplasm, n-C16:1) (EC 3.1.3.27), no gene assigned.
- H2O + Phosphatidylglycerophosphate (dioctadecanoyl, n-C18:0) → Phosphatidylglycerol (dioctadecanoyl, n-C18:0) + Phosphate in the periplasm. Phosphatidylglycerol phosphate phosphatase (periplasm, n-C18:0) (EC 3.1.3.27), no gene assigned.
- H2O + Phosphatidylglycerophosphate (dioctadec-11-enoyl, n-C18:1) → Phosphatidylglycerol (dioctadec-11-enoyl, n-C18:1) + Phosphate in the periplasm. Phosphatidylglycerol phosphate phosphatase (periplasm, n-C18:1) (EC 3.1.3.27), no gene assigned.
- H2O + Phosphatidylethanolamine (didodecanoyl, n-C12:0) → 2-Acyl-sn-glycero-3-phosphoethanolamine (n-C12:0) + Dodecanoate (n-C12:0) + H+ in the periplasm. Phospholipase A1 (phosphatidylethanolamine, n-C12:0) (periplasm), no gene assigned.
- H2O + Phosphatidylethanolamine (ditetradecanoyl, n-C14:0) → 2-Acyl-sn-glycero-3-phosphoethanolamine (n-C14:0) + H+ + Tetradecanoate (n-C14:0) in the periplasm. Phospholipase A1 (phosphatidylethanolamine, n-C14:0) (periplasm), no gene assigned.
- H2O + Phosphatidylethanolamine (ditetradec-7-enoyl, n-C14:1) → 2-Acyl-sn-glycero-3-phosphoethanolamine (n-C14:1) + H+ + Tetradecenoate (n-C14:1) in the periplasm. Phospholipase A1 (phosphatidylethanolamine, n-C14:1) (periplasm), no gene assigned.
- H2O + Phosphatidylethanolamine (dihexadecanoyl, n-C16:0) → 2-Acyl-sn-glycero-3-phosphoethanolamine (n-C16:0) + H+ + Hexadecanoate (n-C16:0) in the periplasm. Phospholipase A1 (phosphatidylethanolamine, n-C16:0) (periplasm) (EC 3.1.1.32), no gene assigned.
- H2O + Phosphatidylethanolamine (dihexadec-9enoyl, n-C16:1) → 2-Acyl-sn-glycero-3-phosphoethanolamine (n-C16:1) + H+ + Hexadecenoate (n-C16:1) in the periplasm. Phospholipase A1 (phosphatidylethanolamine, n-C16:1) (periplasm), no gene assigned.
- H2O + Phosphatidylethanolamine (dioctadecanoyl, n-C18:0) → 2-Acyl-sn-glycero-3-phosphoethanolamine (n-C18:0) + H+ + Octadecanoate (n-C18:0) in the periplasm. Phospholipase A1 (phosphatidylethanolamine, n-C18:0) (periplasm) (EC 3.1.1.32), no gene assigned.
- H2O + Phosphatidylethanolamine (dioctadec-11-enoyl, n-C18:1) → 2-Acyl-sn-glycero-3-phosphoethanolamine (n-C18:1) + H+ + Octadecenoate (n-C18:1) in the periplasm. Phospholipase A1 (phosphatidylethanolamine, n-C18:1) (periplasm), no gene assigned.

Genes: NZ_CP070062_1_2555, NZ_CP070062_1_1728, NZ_CP070062_1_1510, NZ_CP070062_1_1254, NZ_CP070062_1_1435, NZ_CP070062_1_3133, NZ_CP070062_1_61, NZ_CP070062_1_135, NZ_CP070062_1_731, NZ_CP070062_1_1562, NZ_CP070062_1_730, NZ_CP070062_1_1436, NZ_CP070062_1_335, NZ_CP070062_1_2655, NZ_CP070062_1_2371, NZ_CP070062_1_644, NZ_CP070062_1_2505, NZ_CP070062_1_2504